Lactobacillus reuteri strain 609e (Tjmoutinho/Lactobacillus): Glycerophospholipid metabolism
Organism: Limosilactobacillus reuteri
9 reactions and 6 genes.
The model file names no subsystems; reactions are grouped by the subsystem or pathway that their identifiers have in BiGG, VMH, KEGG or MetaCyc, so a group may be only a fragment of its pathway.

- H2O + Glycerophosphocholine → H+ + Glycerol-3-phosphate + Choline in the cytosol. sn-Glycero-3-phosphocholine glycerophosphohydrolase (EC 3.1.4.2, 3.1.4.46), encoded by 1598_._318_._peg_._2047.
- NADP + Glycerol-3-phosphate ⇌ NADPH + H+ + Glycerone-phosphate in the cytosol. sn-Glycerol-3-phosphate:NADP+ 2-oxidoreductase (EC 1.1.1.94), encoded by 1598_._318_._peg_._586 or 1598_._318_._peg_._586.
- NAD + Glycerol-3-phosphate ⇌ NADH + H+ + Glycerone-phosphate in the cytosol. sn-Glycerol-3-phosphate:NAD+ 2-oxidoreductase (EC 1.1.1.8, 1.1.1.94), encoded by 1598_._318_._peg_._586 or 1598_._318_._peg_._586.
- Glycerone-phosphate + Acyl-CoA ⇌ CoA + Acylglycerone phosphate in the cytosol. Acyl-CoA:glycerone-phosphate O-acyltransferase (EC 2.3.1.42), encoded by 1598_._318_._peg_._673.
- H2O + Glycerophosphoethanolamine ⇌ H+ + Glycerol-3-phosphate + Aminoethanol in the cytosol. sn-Glycero-3-phosphoethanolamine glycerophosphohydrolase (EC 3.1.4.2, 3.1.4.46), encoded by 1598_._318_._peg_._2047.
- CTP + Glycerol-3-phosphate → PPi + CDPglycerol in the cytosol. CTP:sn-glycerol-3-phosphate cytidylyltransferase (EC 2.7.7.39), no gene assigned.
- Aminoethanol ⇌ NH3 + Acetaldehyde in the cytosol. ethanolamine ammonia-lyase (acetaldehyde-forming) (EC 4.3.1.7), encoded by 1598_._318_._peg_._93.
- ATP + Choline ⇌ ADP + H+ + Phosphocholine in the cytosol. ATP:choline phosphotransferase (EC 2.7.1.32), encoded by 1598_._318_._peg_._2208.
- CTP + Phosphoethanolamine ⇌ PPi + CDPethanolamine in the cytosol. CTP:ethanolamine-phosphate cytidylyltransferase (EC 2.7.7.14), encoded by 1598_._318_._peg_._1834.